# Ether lipid metabolism - Halomonas sp. SS10-MC5
KEGG pathway hcam00565
Organism: Halomonas sp. SS10-MC5 (Prokaryotes > Bacteria > other Gammaproteobacteria > Halomonas)
Genes are placed on KEGG's reference pathway by orthology. The organism may not use every step.
Class: Metabolism > Lipid metabolism

## Reactions
* O-1-Alk-1-enyl-2-acyl-sn-glycero-3-phosphoethanolamine => 1-(1-Alkenyl)-sn-glycero-3-phosphoethanolamine. O-1-Alk-1-enyl-2-acyl-sn-glycero-3-phosphoethanolamine + H2O <=> 1-(1-Alkenyl)-sn-glycero-3-phosphoethanolamine + Carboxylate (R07379, EC 3.1.1.4). Catalysed by phospholipase A1/A2: I4484_07815.
* 1-Radyl-2-acyl-sn-glycero-3-phosphocholine => 1-Organyl-2-lyso-sn-glycero-3-phosphocholine. 1-Radyl-2-acyl-sn-glycero-3-phosphocholine + H2O <=> 1-Organyl-2-lyso-sn-glycero-3-phosphocholine + Carboxylate (R07387, EC 3.1.1.4). Catalysed by phospholipase A1/A2: I4484_07815.
